Vitamin B12 metabolism in Lactococcus garvieae ATCC 49156
Subsystem of AGORA 1.03 Lactococcus garvieae ATCC 49156, a genome-scale metabolic model of Lactococcus garvieae ATCC 49156. It holds 7 reactions and 1 gene.

reaction | equation | compartment | EC | gene rule | PMID
CBIAT: Cobinamide adenyltransferase | ATP + Cobinamide + proton <-> Adenosyl cobinamide + triphosphate(5-) | cytosol | 2.5.1.17 | unknown gene | -
ADOCBIK: Adenosyl cobinamide kinase | Adenosyl cobinamide + ATP -> Adenosyl cobinamide phosphate + ADP + proton | cytosol | 2.7.1.156 | unknown gene | -
ACBIPGT: Adenosyl cobinamide phosphate guanyltransferase | Adenosyl cobinamide phosphate + GTP + proton -> Adenosine-GDP-cobinamide + Diphosphate | cytosol | 2.7.7.62 | unknown gene | -
ADOCBLS: Adenosylcobalamin 5-phosphate synthase | Adenosine-GDP-cobinamide + N1-(alpha-D-ribosyl)-5,6-dimethylbenzimidazole -> Adenosylcobalamin + GMP + proton | cytosol | 2.7.8.26 | unknown gene | -
CPC8MM: precorrin-8X methylmutase | cobalt-precorrin 8 <-> Cobyrinate | cytosol | 5.4.99.60 | g.26658.CDS.1162 | -
PC8XM: precorrin-8X methylmutase | proton + Precorrin 8 -> Hydrogenobyrinate | cytosol | 5.4.99.61 | g.26658.CDS.1162 | -
RZ5PP: alpha-ribazole 5-phosphate phosphatase | N1-(5-Phospho-alpha-D-ribosyl)-5,6-dimethylbenzimidazole + Water -> hydrogenphosphate + N1-(alpha-D-ribosyl)-5,6-dimethylbenzimidazole | cytosol | 3.1.3.73 | unknown gene | -